One subsystem of Path2Models BMID000000142436, a genome-scale metabolic model of Liberibacter crescens (strain BT-1): 2 reactions and 3 genes.
The model assigns no subsystems; reactions are grouped by the KEGG pathway of their KEGG reaction, so a group may be only a fragment of its pathway. Arrows are two-way because the pipeline did not curate directions.

1. L-tyrosine:2-oxoglutarate aminotransferase, EC 2.6.1.1, 2.6.1.5, 2.6.1.57, 2.6.1.9
   2-oxoglutarate + L-tyrosine zwitterion ⇌ 3-(4-hydroxyphenyl)pyruvate + L-glutamate  (intracellular)
   Genes: B488_11550 or B488_11250

2. Prephenate:NAD+ oxidoreductase(decarboxylating), EC 1.3.1.12, 1.3.1.43, 1.3.1.52
   prephenate + NAD(+) ⇌ NADH(2-) + CO(2) + 3-(4-hydroxyphenyl)pyruvate  (intracellular)
   Genes: B488_11240

Genes: B488_11550, B488_11250, B488_11240

Subsystem: Novobiocin biosynthesis